A KEGG organism pathway
Organism: Limosilactobacillus fermentum IFO 3956 (Prokaryotes > Bacteria > Bacilli > Limosilactobacillus)
Derived from the reference map by orthology, which does not show that the pathway is active here.

[Reaction sequence 1]
(1) 5-(2-Hydroxyethyl)-4-methylthiazole => 4-Methyl-5-(2-phosphooxyethyl)thiazole. ATP + 5-(2-Hydroxyethyl)-4-methylthiazole <=> ADP + 4-Methyl-5-(2-phosphooxyethyl)thiazole (R04448, EC 2.7.1.50). Catalysed by hydroxyethylthiazole kinase: LAF_0803.
(2) New starting compound: 4-Amino-5-hydroxymethyl-2-methylpyrimidine => 4-Amino-2-methyl-5-(phosphooxymethyl)pyrimidine. ATP + 4-Amino-5-hydroxymethyl-2-methylpyrimidine <=> ADP + 4-Amino-2-methyl-5-(phosphooxymethyl)pyrimidine (R03471, EC 2.7.1.49). Catalysed by hydroxymethylpyrimidine/phosphomethylpyrimidine kinase: LAF_0802, LAF_0800.
(3) 4-Amino-2-methyl-5-(phosphooxymethyl)pyrimidine => 4-Amino-5-hydroxymethyl-2-methylpyrimidine diphosphate. ATP + 4-Amino-2-methyl-5-(phosphooxymethyl)pyrimidine <=> ADP + 4-Amino-5-hydroxymethyl-2-methylpyrimidine diphosphate (R04509, EC 2.7.4.7). Catalysed by hydroxymethylpyrimidine/phosphomethylpyrimidine kinase: LAF_0802, LAF_0800.
(4) 4-Amino-5-hydroxymethyl-2-methylpyrimidine diphosphate + 4-Methyl-5-(2-phosphooxyethyl)thiazole => Thiamin monophosphate. 4-Amino-5-hydroxymethyl-2-methylpyrimidine diphosphate + 4-Methyl-5-(2-phosphooxyethyl)thiazole <=> Diphosphate + Thiamin monophosphate (R03223, EC 2.5.1.3). Catalysed by thiamine-phosphate pyrophosphorylase: LAF_0801.

[Further reactions]
  Adenylyl-[sulfur-carrier protein] => Thiocarboxy-[sulfur-carrier protein]. [Enzyme]-S-sulfanylcysteine + Adenylyl-[sulfur-carrier protein] + Reduced acceptor <=> AMP + Thiocarboxy-[sulfur-carrier protein] + [Enzyme]-cysteine + Acceptor (R07461, EC 2.8.1.4). Catalysed by tRNA uracil 4-sulfurtransferase: LAF_0490.
  4-Amino-5-hydroxymethyl-2-methylpyrimidine diphosphate + 2-(2-Carboxy-4-methylthiazol-5-yl)ethyl phosphate => Thiamin monophosphate. 4-Amino-5-hydroxymethyl-2-methylpyrimidine diphosphate + 2-(2-Carboxy-4-methylthiazol-5-yl)ethyl phosphate <=> Thiamin monophosphate + Diphosphate + CO2 (R10712, EC 2.5.1.3). Catalysed by thiamine-phosphate pyrophosphorylase: LAF_0801.
  Thiamin monophosphate => Thiamine. Thiamin monophosphate + H2O <=> Thiamine + Orthophosphate (R02135, EC 3.1.3.100). Catalysed by ribosome biogenesis GTPase / thiamine phosphate phosphatase: LAF_1247.
  Thiamine => Thiamin diphosphate. ATP + Thiamine <=> AMP + Thiamin diphosphate (R00619, EC 2.7.6.2). Catalysed by thiamine pyrophosphokinase: LAF_1245.
  Thiamin diphosphate => Thiamin monophosphate. Thiamin diphosphate + H2O <=> Thiamin monophosphate + Orthophosphate (R00615, EC 3.6.1.-). Catalysed by ribosome biogenesis GTPase / thiamine phosphate phosphatase: LAF_1247.
  Thiamin diphosphate => Thiamin triphosphate. Thiamin diphosphate + ADP <=> Thiamin triphosphate + AMP (R11319, EC 2.7.4.3). Catalysed by adenylate kinase: LAF_1494.
  Thiamine => 4-Amino-5-hydroxymethyl-2-methylpyrimidine + 5-(2-Hydroxyethyl)-4-methylthiazole. Thiamine + H2O <=> 4-Amino-5-hydroxymethyl-2-methylpyrimidine + 5-(2-Hydroxyethyl)-4-methylthiazole + H+ (R02133, EC 3.5.99.2). Catalysed by thiaminase (transcriptional activator TenA): LAF_0359.
  4-Amino-5-aminomethyl-2-methylpyrimidine => 4-Amino-5-hydroxymethyl-2-methylpyrimidine. 4-Amino-5-aminomethyl-2-methylpyrimidine + H2O <=> 4-Amino-5-hydroxymethyl-2-methylpyrimidine + Ammonia (R09993, EC 3.5.99.2). Catalysed by thiaminase (transcriptional activator TenA): LAF_0359.
  D-Glyceraldehyde 3-phosphate + Pyruvate => 1-Deoxy-D-xylulose 5-phosphate. Pyruvate + D-Glyceraldehyde 3-phosphate <=> 1-Deoxy-D-xylulose 5-phosphate + CO2 (R05636, EC 2.2.1.7). Catalysed by 1-deoxy-D-xylulose-5-phosphate synthase: LAF_1005, LAF_1632.
  [Enzyme]-cysteine + L-Cysteine => [Enzyme]-S-sulfanylcysteine. [Enzyme]-cysteine + L-Cysteine <=> [Enzyme]-S-sulfanylcysteine + L-Alanine (R07460, EC 2.8.1.7). Catalysed by cysteine desulfurase: LAF_0785, LAF_0489.

The pathway described above: Thiamine metabolism - Limosilactobacillus fermentum IFO 3956
KEGG pathway lfe00730
Class: Metabolism > Metabolism of cofactors and vitamins

[Modules complete in this genome]
  Thiamine salvage pathway, HMP/HET => TMP (M00899)
